Vitamin B6 metabolism in Sarcina nov ERR1022371
Subsystem of AGORA2 Sarcina nov ERR1022371, a genome-scale metabolic model of Sarcina nov ERR1022371, version 2.01. It holds 7 reactions and 4 genes.

reaction | equation | compartment | EC | gene rule | PMID
E4PD: Erythrose 4-phosphate dehydrogenase | D-Erythrose 4-phosphate + H2O + NAD+ <=> 4-Phospho-D-erythronate + 2 H+ + NADH | cytosol | 1.2.1.72 | ERR1022371.contigs.RAST.CDS.3513 | -
PLPS: Pyridoxine biosynthesis glutamine amidotransferase | Glyceraldehyde 3-phosphate + L-glutamine + D-ribulose 5-phosphate(2-) => L-glutamate + 3 H2O + H+ + phosphate + Pyridoxal 5-phosphate | cytosol | 2.4.2.- | - | -
OHPBAT: O-Phospho-4-hydroxy-L-threonine:2-oxoglutarate aminotransferase | L-glutamate + 2-Oxo-3-hydroxy-4-phosphobutanoate <=> 2-Oxoglutarate + O-Phospho-4-hydroxy-L-threonine | cytosol | 2.6.1.52 | ERR1022371.contigs.RAST.CDS.591 | -
4HTHRS: 4-Hydroxy-L-threonine synthase | H2O + O-Phospho-4-hydroxy-L-threonine => 4-Hydroxy-L-threonine + phosphate | cytosol | 4.2.3.1 | ERR1022371.contigs.RAST.CDS.3379 | -
PYDAMK: Pyridoxamine Kinase | ATP + Pyridoxamine => ADP + H+ + Pyridoxamine 5-phosphate | cytosol | 2.7.1.35 | ERR1022371.contigs.RAST.CDS.979 | -
PYDXK: Pyridoxal Kinase | ATP + Pyridoxal => ADP + H+ + Pyridoxal 5-phosphate | cytosol | 2.7.1.35 | ERR1022371.contigs.RAST.CDS.979 | -
PYDXNK: Pyridoxine Kinase | ATP + Pyridoxine => ADP + H+ + Pyridoxine 5-phosphate | cytosol | 2.7.1.35 | ERR1022371.contigs.RAST.CDS.979 | -